One subsystem of bin_038 (David-Lee86/min-com-choc), a genome-scale metabolic model of an organism or community that the file does not name: 3 reactions and 2 genes.

- glycerol [extracellular] -> glycerol [cytosol]. glycerol transport in/out via diffusion reversible, no gene assigned.
- glycerol + ATP -> H+ + sn-glycerol 3-phosphate + ADP in the cytosol. ATP:glycerol 3-phosphotransferase, encoded by (bin_038_contig2_253954_254445_+) or (bin_038_contig2_253077_254051_+).
- an electron-transfer quinone + sn-glycerol 3-phosphate -> an electron-transfer quinol + glycerone phosphate in the cytosol. DL-glycerol 3-phosphate oxidase (misleading), no gene assigned.

Genes: bin_038_contig2_253954_254445_+, bin_038_contig2_253077_254051_+

Subsystem: glycerol degradation I